Xylan Metabolism in an organism or community that the file does not name
Subsystem of SRR9206446.asm1 (Gibbons-Lab/2021_microbiome_course_data), a genome-scale metabolic model of an organism or community that the file does not name. It holds 4 reactions and 2 genes.
The model file names no subsystems; reactions are grouped by the subsystem or pathway that their identifiers have in BiGG, VMH, KEGG or MetaCyc, so a group may be only a fragment of its pathway.

1. Alpha-glucuronidase, de-branching xylan
   H2O + Xylan (4 backbone units, 1 glcur side chain) <=> D-Glucuronate + Xylotetraose  (cytosol)
   MetaNetX MNXR100232

2. Exo-xylosidase
   3 H2O + Xylotetraose <=> 4 D-Xylose  (cytosol)
   Genes: k141_129_115 or k141_61_170
   MetaNetX MNXR105258

3. Exo-xylosidase
   2 H2O + Xylotriose <=> 3 D-Xylose  (cytosol)
   Genes: k141_129_115 or k141_61_170
   MetaNetX MNXR105259

4. Exo-xylosidase
   H2O + Xylobiose <=> 2 D-Xylose  (cytosol)
   Genes: k141_129_115 or k141_61_170
   MetaNetX MNXR105260

Genes: k141_129_115, k141_61_170